Nicotinate and nicotinamide metabolism in Eisenbergiella massiliensis
Subsystem of 1720294.6 (emmamglass/ProbioticsAndWomensHealth), a genome-scale metabolic model of Eisenbergiella massiliensis. It holds 15 reactions and 25 genes.
The model file names no subsystems; reactions are grouped by the subsystem or pathway that their identifiers have in BiGG, VMH, KEGG or MetaCyc, so a group may be only a fragment of its pathway.
The model names genes by KEGG entries, such as pary:A4V02_08860. These are probably homologs, not this organism's own genes.

1. NAD diphosphatase (rxn38181_c), EC 3.6.1.22, 3.6.1.9
   H2O + NAD → Nicotinamide ribonucleotide + AMP + 2 H+  (cytosol)
   Genes: pary:A4V02_08860 or bhu:bhn_I2652 or nah:F5544_28270

2. Nicotinamide ribonucleotide phosphohydrolase (rxn30860_c), EC 3.1.3.5
   H2O + Nicotinamide ribonucleotide ⇌ Phosphate + N-Ribosylnicotinamide  (cytosol)
   Genes: bana:BARAN1_0251 or css:Cst_c08990 or hsd:SD1D_0142 or pib:BBD41_29180 or emt:CPZ25_014430 or elm:ELI_2095

3. N-Ribosylnicotinamide:orthophosphate ribosyltransferase (rxn01646_c), EC 2.4.2.1
   N-Ribosylnicotinamide + Phosphate ⇌ Nicotinamide + H+ + Ribose 1-phosphate  (cytosol)
   Genes: ols:Olsu_1422 or bhu:bhn_I1293 or apv:Apar_0977

4. Nicotinamidase (rxn38280_c), EC 3.5.1.19, 3.5.1.4
   H2O + Nicotinamide ⇌ NH3 + Niacin  (cytosol)
   Genes: cpro:CPRO_14910

5. Nicotinate D-ribonucleoside:orthophosphate ribosyltransferase (rxn01647_c), EC 2.4.2.1
   Nicotinate D-ribonucleoside + Phosphate ⇌ Niacin + H+ + Ribose 1-phosphate  (cytosol)
   Genes: ols:Olsu_1422 or bhu:bhn_I1293 or apv:Apar_0977

6. Nicotinate Phosphoribosyltransferase (rxn31946_c), EC 2.4.2.11
   PPi + Nicotinate ribonucleotide ⇌ PRPP + Niacin  (cytosol)
   Genes: rho:RHOM_11860 or aaxa:NCTC10138_01451

7. N-ribosylnicotinamide ribohydrolase (rxn15165_c), EC 3.2.2.-, 3.2.2.1
   H2O + N-Ribosylnicotinamide → beta-D-Ribofuranose + H+ + Nicotinamide  (cytosol)
   Genes: camu:CA2015_0053 or anr:Ana3638_09540

8. Atp:Nicotinamide-Nucleotide Adenylyltransferase, Nucleus (rxn35311_c), EC 2.7.7.1, 2.7.7.18
   ATP + Nicotinamide ribonucleotide ⇌ NAD + PPi  (cytosol)
   Genes: bfi:CIY_18840 or cpy:Cphy_2546 or pacr:FXN63_12350 or mul:MUL_3692

9. Nicotinamide-D-ribonucleotide amidohydrolase (rxn01669_c), EC 3.5.1.42
   H2O + Nicotinamide ribonucleotide ⇌ NH3 + Nicotinate ribonucleotide  (cytosol)
   Genes: csci:HDCHBGLK_02883

10. Deamino-NAD+ nucleotidohydrolase (rxn02154_c), EC 3.6.1.22, 3.6.1.9
   Deamido-NAD + H2O ⇌ Nicotinate ribonucleotide + AMP + 2 H+  (cytosol)
   Genes: pary:A4V02_08860 or bhu:bhn_I2652 or nah:F5544_28270

11. Nicotinate D-ribonucleotide phosphohydrolase (rxn02400_c), EC 3.1.3.5
   H2O + Nicotinate ribonucleotide → Phosphate + Nicotinate D-ribonucleoside  (cytosol)
   Genes: bana:BARAN1_0251 or css:Cst_c08990 or hsd:SD1D_0142 or pib:BBD41_29180 or emt:CPZ25_014430 or elm:ELI_2095

12. Atp:Nicotinamide-Nucleotide Adenylyltransferase, Nucleus (rxn35310_c), EC 2.7.7.1, 2.7.7.18
   ATP + Nicotinate ribonucleotide → PPi + Deamido-NAD  (cytosol)
   Genes: bfi:CIY_18840 or cpy:Cphy_2546 or pacr:FXN63_12350 or mul:MUL_3692

13. Nad(+) Synthase (Glutamine-Hydrolysing) (rxn33083_c), EC 6.3.5.1
   H2O + ATP + L-Glutamine + Deamido-NAD → NAD + PPi + AMP + L-Glutamate + 2 H+  (cytosol)
   Genes: csh:Closa_2498

14. Rxnbwi-19.X (rxn38696_c), EC 2.7.1.23
   ATP + NAD ⇌ NADP + ADP + H+  (cytosol)
   Genes: bpro:PMF13cell1_04695

15. Maleamate Amidohydrolase (rxn02523_c), EC 3.5.1.107
   Maleate + NH3 ⇌ Maleamate + H2O  (cytosol)
   Genes: mhyd:GTQ55_10270

Genes: pary:A4V02_08860, bhu:bhn_I2652, nah:F5544_28270, ols:Olsu_1422, bhu:bhn_I1293, apv:Apar_0977, bana:BARAN1_0251, css:Cst_c08990, hsd:SD1D_0142, pib:BBD41_29180, emt:CPZ25_014430, elm:ELI_2095, cpro:CPRO_14910, rho:RHOM_11860, aaxa:NCTC10138_01451, bfi:CIY_18840, cpy:Cphy_2546, pacr:FXN63_12350, mul:MUL_3692, bpro:PMF13cell1_04695, csh:Closa_2498, camu:CA2015_0053, anr:Ana3638_09540, csci:HDCHBGLK_02883, mhyd:GTQ55_10270